# Cardiolipin Biosynthesis CL(14:1(11Z)/14:1(9Z)/18:1(9Z)/20:0) (PW009651)

Organism: Saccharomyces cerevisiae S288C
Source: YMDB

## Reactions of these enzymes among the pathway's metabolites
1. PA(14:1(11Z)/14:1(9Z)) + Hydrogen Ion + Cytidine triphosphate => Pyrophosphate + CDP-DG(14:1(11Z)/14:1(9Z)); enzyme: Phosphatidate cytidylyltransferase (CDS1), Phosphatidate cytidylyltransferase, mitochondrial (TAM41)
2. CDP-DG(14:1(11Z)/14:1(9Z)) + Glycerol 3-phosphate => PGP(16:0/16:0) + Hydrogen Ion + Cytidine monophosphate; enzyme: CDP-diacylglycerol--glycerol-3-phosphate 3-phosphatidyltransferase (PGS1)
3. PGP(16:0/16:0) + water => phosphate + PG(16:0/16:0); enzyme: Phosphatidylglycerophosphatase GEP4, mitochondrial (GEP4)
4. PG(16:0/16:0) + CDP-DG(18:1(9Z)/20:0) => Cytidine monophosphate + Hydrogen Ion + CL(14:1(11Z)/14:1(9Z)/18:1(9Z)/20:0); enzyme: Cardiolipin synthase (CRD1)
5. CL(14:1(11Z)/14:1(9Z)/18:1(9Z)/20:0) => 1-MLCL(0:0/16:0/16:0/16:0); enzyme: Cld1p (N1P9W4)
6. 2-MLCL(16:0/16:0/16:0/0:0) => CL(14:1(11Z)/14:1(9Z)/18:1(9Z)/20:0); enzyme: Taz1p (N1NWI7)

## Proteins
Probable 1-acyl-sn-glycerol-3-phosphate acyltransferase (SLC1, YDL052C, P33333); Glycerol-3-phosphate O-acyltransferase 1 (GPT1, YBL011W, P32784); Glycerol-3-phosphate O-acyltransferase 2 (GPT2, YKR067W, P36148); Lysophospholipid acyltransferase (ALE1, YOR175C, Q08548); CDP-diacylglycerol--glycerol-3-phosphate 3-phosphatidyltransferase (PGS1, YCL004W, P25578); Phosphatidate cytidylyltransferase (CDS1, YBR029C, P38221); Cardiolipin synthase (CRD1, YDL142C, Q07560); Lipase 5 (TGL5, YOR081C, Q12043); Lipase 4 (TGL4, YKR089C, P36165); Phosphatidylglycerophosphatase GEP4, mitochondrial (GEP4, YHR100C, P38812); Taz1p (N1NWI7); Cld1p (N1P9W4); Mitochondrial distribution and morphology protein 35 (MDM35, YKL053C-A, O60200); Mitochondrial distribution and morphology protein 10 (MDM10, YAL010C, P18409); Maintenance of mitochondrial morphology protein 1 (MMM1, YLL006W, P41800); Mitochondrial distribution and morphology protein 34 (MDM34, YGL219C, P53083); Phosphatidate cytidylyltransferase, mitochondrial (TAM41, YGR046W, P53230); Protein UPS1, mitochondrial (UPS1, YLR193C, Q05776); Lysophosphatidic acid:oleoyl-CoA acyltransferase 1 (LOA1, YPR139C, Q06508); Mitochondrial distribution and morphology protein 12 (MDM12, YOL009C, Q92328)

## Metabolites
Coenzyme A; Glycerol 3-phosphate; Pyrophosphate; LPA(16:0/0:0); Cytidine triphosphate; Palmityl-CoA; Dihydroxyacetone phosphate; Cytidine monophosphate; NADPH; NADP; hexadec-2-enoyl-CoA; palmitoyl-CoA; hydron; water; phosphate; PA(16:0/16:1(9Z)); CL(14:1(11Z)/14:1(9Z)/18:1(9Z)/20:0); 1-MLCL(0:0/16:0/16:0/16:0); 2-MLCL(16:0/16:0/16:0/0:0); CDP-DG(14:1(11Z)/14:1(9Z)); CDP-DG(18:1(9Z)/20:0); PA(14:1(11Z)/14:1(9Z)); PGP(16:0/16:0); PG(16:0/16:0); Glycerone phosphate